A KEGG organism pathway
Organism: Pseudomonas sp. 31-12 (Prokaryotes > Bacteria > other Gammaproteobacteria > Pseudomonas)
Derived from the reference map by orthology, which does not show that the pathway is active here.
Only part of this genome's gene assignments is listed here.

Reactions
  Phenylacetic acid => Phenylacetyl-CoA. ATP + Phenylacetic acid + CoA <=> AMP + Diphosphate + Phenylacetyl-CoA (R02539, EC 6.2.1.30). Catalysed by phenylacetate-CoA ligase: paaF (DJ564_22210).
  Phenylacetyl-CoA => 2-(1,2-Epoxy-1,2-dihydrophenyl)acetyl-CoA. Phenylacetyl-CoA + Oxygen + NADPH + H+ <=> 2-(1,2-Epoxy-1,2-dihydrophenyl)acetyl-CoA + H2O + NADP+ (R09838, EC 1.14.13.149). Catalysed by ring-1,2-phenylacetyl-CoA epoxidase subunit PaaD: paaJ (DJ564_22240).
  L-Phenylalanine => 2-Phenylacetamide. L-Phenylalanine + Oxygen <=> 2-Phenylacetamide + CO2 (R00698, EC 1.11.1.21). Catalysed by catalase-peroxidase: katG (DJ564_18815).

Name of this pathway: Phenylalanine metabolism - Pseudomonas sp. 31-12
KEGG pathway pssz00360
Class: Metabolism > Amino acid metabolism
